Skeletal Muscle ['T3(81437)'] (ACabbia/tissueModels-distance): Limonene and pinene degradation
Organism: an organism or community that the file does not name
4 reactions and 5 genes.
The model file names no subsystems; reactions are grouped by the subsystem or pathway that their identifiers have in BiGG, VMH, KEGG or MetaCyc, so a group may be only a fragment of its pathway.

- cis-2-Methyl-5-isopropylhexa-2,5-dienoyl-CoA + H2O <=> 3-Hydroxy-2,6-dimethyl-5-methylene-heptanoyl-CoA in the mitochondrion. cis-2-Methyl-5-isopropylhexa-2,5-dienoyl-CoA hydro-lyase (m) (EC 4.2.1.17), encoded by (HGNC:4801 and HGNC:4803) or HGNC:890.
- H2O + trans-2-Methyl-5-isopropylhexa-2,5-dienoyl-CoA <=> 3-Hydroxy-2,6-dimethyl-5-methylene-heptanoyl-CoA in the mitochondrion. trans-2-Methyl-5-isopropylhexa-2,5-dienoyl-CoA hydro-lyase (m) (EC 4.2.1.17), encoded by (HGNC:4801 and HGNC:4803) or HGNC:890.
- cis-2-Methyl-5-isopropylhexa-2,5-dienoyl-CoA + H2O <=> 3-Hydroxy-2,6-dimethyl-5-methylene-heptanoyl-CoA in the peroxisome. cis-2-Methyl-5-isopropylhexa-2,5-dienoyl-CoA hydro-lyase (x) (EC 4.2.1.17), encoded by HGNC:3149 or HGNC:3247.
- H2O + trans-2-Methyl-5-isopropylhexa-2,5-dienoyl-CoA <=> 3-Hydroxy-2,6-dimethyl-5-methylene-heptanoyl-CoA in the peroxisome. trans-2-Methyl-5-isopropylhexa-2,5-dienoyl-CoA hydro-lyase (x) (EC 4.2.1.17), encoded by HGNC:3149 or HGNC:3247.